One subsystem of output_pathwaytools_HS (PaulineGHG/aucomana), a genome-scale metabolic model of an organism or community that the file does not name: 5 reactions and 10 genes.

1. ribonucleoside-diphosphate reductase
   CDP + a reduced thioredoxin => dCDP + an oxidized thioredoxin + H2O  (cytosol)
   Genes: (EcHS_A2811) or (EcHS_A2374) or (EcHS_A2812) or (EcHS_A2375) or (EcHS_A2929)

2. nucleoside diphosphate kinase
   dCDP + ATP => dCTP + ADP  (cytosol)
   Genes: EcHS_A2669

3. thymidylate synthase
   a 5,10-methylenetetrahydrofolate + dUMP => dTMP + a 7,8-dihydrofolate  (cytosol)
   Genes: EcHS_A2973

4. appr-1-p processing enzyme domain protein
   ATP + dTMP => ADP + dTDP  (cytosol)
   Genes: (EcHS_A1220) or (EcHS_A1166) or (EcHS_A1202)

5. nucleoside diphosphate kinase
   dTDP + ATP => dTTP + ADP  (cytosol)
   Genes: EcHS_A2669

Subsystem: pyrimidine deoxyribonucleotides de novo biosynthesis IV